KBase model GCF_000025005.1: Peptidoglycan biosynthesis
Organism: Thermobaculum terrenum ATCC BAA-798
7 reactions and 5 genes.
The model file names no subsystems; reactions are grouped by the subsystem or pathway that their identifiers have in BiGG, VMH, KEGG or MetaCyc, so a group may be only a fragment of its pathway.

reaction | equation | compartment | EC | gene rule | PMID
Undecaprenyl-diphosphate phosphohydrolase | H2O + Bactoprenyl diphosphate => Phosphate + 2 H+ + Undecaprenylphosphate | cytosol | 3.6.1.27 | TTER_RS05255 | -
UDPMurAc(oyl-L-Ala-D-gamma-Glu-L-Lys-D-Ala-D-Ala):undecaprenyl-phosphate phospho-N-acetylmuramoyl-pentapeptide-transferase | Undecaprenylphosphate + UDPMurAc(oyl-L-Ala-D-gamma-Glu-L-Lys-D-Ala-D-Ala) <=> UMP + MurAc(oyl-L-Ala-D-gamma-Glu-L-Lys-D-Ala-D-Ala)-diphospho- undecaprenol | cytosol | 2.7.8.13 | TTER_RS08210 | -
UDP-N-acetylmuramoyl-L-alanyl-gamma-D-glutamyl-meso-2,6-diaminopimeloyl-D-alanyl-D-alanine:undecaprenyl-phosphate phospho-N-acetylmuramoyl-pentapeptide-transferase | Undecaprenylphosphate + UDP-N-acetylmuramoyl-L-alanyl-D-glutamyl-6-carboxy-L-lysyl-D-alanyl- D-alanine <=> UMP + Undecaprenyl-diphospho-N-acetylmuramoyl-L-alanyl-D-glutamyl-meso-2-6-diaminopimeloyl-D-alanyl-D-alanine | cytosol | 2.7.8.13 | TTER_RS08210 | -
UDP-N-acetyl-D-glucosamine:undecaprenyl-diphospho-N-acetylmuramoyl-L-alanyl-gamma-D-glutamyl-meso-2,6-diaminopimeloyl-D-alanyl-D-alanine 4-beta-N-acetylglucosaminlytransferase | UDP-N-acetylglucosamine + Undecaprenyl-diphospho-N-acetylmuramoyl-L-alanyl-D-glutamyl-meso-2-6-diaminopimeloyl-D-alanyl-D-alanine <=> UDP + Undecaprenyl-diphospho-N-acetylmuramoyl--N-acetylglucosamine-L-ala-D-glu-meso-2-6-diaminopimeloyl-D-ala-D-ala | cytosol | 2.4.1.227 | TTER_RS06835 | -
Undecaprenyl-diphospho-N-acetylmuramoyl-(N-acetylglucosamine)- | ATP + NH3 + Undecaprenyl-diphospho-N-acetylmuramoyl--N-acetylglucosamine-L-ala-D-glu-meso-2-6-diaminopimeloyl-D-ala-D-ala => ADP + Phosphate + H+ + Undecaprenyl-diphospho-N-acetylmuramoyl-(N-acetylglucosamine)-L-alanyl-D-glutaminyl-meso-2,6-diaminopimeloyl-D-alanyl-D-alanine | cytosol | 6.3.1.2 | TTER_RS07050 and TTER_RS07045 | -
UDP-N-acetyl-D-glucosamine:N-acetyl-alpha-D-muramyl(oyl-L-Ala-gamma-D-Glu-L-Lys-D-Ala-D-Ala)-diphosphoundecaprenol 4-beta-N-acetylglucosaminlytransferase | UDP-N-acetylglucosamine + MurAc(oyl-L-Ala-D-gamma-Glu-L-Lys-D-Ala-D-Ala)-diphospho- undecaprenol <=> UDP + Undecaprenyl-diphospho-N-acetylmuramoyl-(N-acetylglucosamine)-L-alanyl-gamma-D-glutamyl-L-lysyl-D-alanyl-D-alanine | cytosol | 2.4.1.227 | TTER_RS06835 | -
Undecaprenyl-diphospho-N-acetylmuramoyl-(N-acetylglucosamine)-L-alanyl-gamma-D-glutamyl-L-lysyl-D-alanyl-D-alanine:ammonia ligase (ADP-forming) | ATP + NH3 + Undecaprenyl-diphospho-N-acetylmuramoyl-(N-acetylglucosamine)-L-alanyl-gamma-D-glutamyl-L-lysyl-D-alanyl-D-alanine => ADP + Phosphate + H+ + Undecaprenyl-diphospho-N-acetylmuramoyl-(N-acetylglucosamine)-L-alanyl-D-isoglutaminyl-L-lysyl-D-alanyl-D-alanine | cytosol | 6.3.5.- | TTER_RS07050 and TTER_RS07045 | -

Genes: TTER_RS06835, TTER_RS08210, TTER_RS07050, TTER_RS07045, TTER_RS05255